AGORA2 Escherichia coli KTE219: Bile acid metabolism
Organism: Escherichia coli KTE219
6 reactions and 2 genes.

1. 7-alpha-hydroxysteroid dehydrogenase (7AHSDH)
   Cholate + NAD+ <-> 3alpha,12alpha-Dihydroxy-7-oxo-5beta-cholanate + H+ + NADH  (cytosol)

2. 7-alpha hydroxysteroid dehydrogenase, NAD+ dependent, cholate specific, periplasmatic (7AHSDHepp)
   Cholate [periplasm] + NAD+ [cytosol] <-> 3alpha,12alpha-Dihydroxy-7-oxo-5beta-cholanate [periplasm] + H+ [cytosol] + NADH [cytosol]

3. 7-alpha hydroxysteroid dehydrogenase, NAD+ dependent, chenodeoxycholate specific, periplasmatic (CDCA7aHSDHepp)
   chenodeoxycholate [periplasm] + NAD+ [cytosol] <-> 7-Dehydrochenodeoxycholate [periplasm] + H+ [cytosol] + NADH [cytosol]

4. Glycodeoxycholate hydrolysis by bile salt hydrolase (EC 3.5.1.24), periplasmatic (GDCABSHepp)
   Glycodeoxycholic Acid + H2O -> deoxycholic acid + Glycine + H+  (periplasm)

5. rxn03289 (HC01459OR)
   3alpha,7alpha,12alpha,24-Tetrahydroxy-5beta-cholestanoyl-CoA + NAD+ <-> 3alpha,7alpha,12alpha-trihydroxy-24-oxo-5beta-cholestan-26-oyl-CoA(4-) + H+ + NADH  (cytosol)
   Genes: A17C_RS12890 or A17C_RS04960

6. Taurodeoxycholate hydrolysis by bile salt hydrolase (EC 3.5.1.24), periplasmatic (TDCABSHepp)
   H2O + Taurodeoxycholic acid -> deoxycholic acid + Taurine  (periplasm)